Cardiolipin Biosynthesis CL(15:0/i-18:0/20:0/20:0) (SMP0223355)

Organism: Homo sapiens
Category: Metabolite Pathway / Metabolic

Summary
Cardiolipin (CL) is an important component of the inner mitochondrial membrane where it constitutes about 20% of the total lipid composition. It is essential for the optimal function of numerous enzymes that are involved in mitochondrial energy metabolism (Wikipedia). Cardiolipin biosynthesis occurs mainly in the mitochondria, but there also exists an alternative synthesis route for CDP-diacylglycerol that takes place in the endoplasmic reticulum. This second route may supplement this pathway. All membrane-localized enzymes are coloured dark green in the image. First, dihydroxyacetone phosphate (or glycerone phosphate) from glycolysis is used by the cytosolic enzyme glycerol-3-phosphate dehydrogenase [NAD(+)] to synthesize sn-glycerol 3-phosphate. Second, the mitochondrial outer membrane enzyme glycerol-3-phosphate acyltransferase esterifies an acyl-group to the sn-1 position of sn-glycerol 3-phosphate to form 1-acyl-sn-glycerol 3-phosphate (lysophosphatidic acid or LPA). Third, the enzyme 1-acyl-sn-glycerol-3-phosphate acyltransferase converts LPA into phosphatidic acid (PA or 1,2-diacyl-sn-glycerol 3-phosphate) by esterifying an acyl-group to the sn-2 position of the glycerol backbone. PA is then transferred to the inner mitochondrial membrane to continue cardiolipin synthesis. Fourth, magnesium-dependent phosphatidate cytidylyltransferase catalyzes the conversion of PA into CDP-diacylglycerol. Fifth, CDP-diacylglycerol--glycerol-3-phosphate 3-phosphatidyltransferase synthesizes phosphatidylglycerophosphate (PGP). Sixth, phosphatidylglycerophosphatase and protein-tyrosine phosphatase dephosphorylates PGP to form phosphatidylglycerol (PG). Last, cardiolipin synthase catalyzes the synthesis of cardiolipin by transferring a phosphatidyl group from a second CDP-diacylglycerol to PG. It requires a divalent metal cation cofactor.

Proteins
Glycerol-3-phosphate dehydrogenase [NAD(+)], cytoplasmic (GPD1, P21695); 1-Acyl-sn-glycerol-3-phosphate acyltransferase epsilon (AGPAT5, Q9NUQ2); Phosphatidate cytidylyltransferase 2 (CDS2, O95674); CDP-diacylglycerol--glycerol-3-phosphate 3-phosphatidyltransferase, mitochondrial (PGS1, Q32NB8); Phosphatidylglycerophosphatase and protein-tyrosine phosphatase 1 (PTPMT1, Q8WUK0); Cardiolipin synthase (CRLS1, Q9UJA2); Glycerol-3-phosphate acyltransferase

Genes in the diagram
GPAM

Metabolites
CDP-DG(15:0/15:0); Coenzyme A; Cytidine monophosphate; Cytidine triphosphate; Dihydroxyacetone phosphate; Glycerol 3-phosphate; Hydrogen Ion; LysoPA(15:0/0:0); NAD; NADH; Oleoyl-CoA; PA(15:0/15:0); PG(16:0/16:0); PGP(15:0/15:0); Phosphate; Pyrophosphate; Tetradecanoyl-CoA ; Water

Reactions among these elements
1. Dihydroxyacetone phosphate + NADH => Glycerol 3-phosphate + NAD; catalyst: Glycerol-3-phosphate dehydrogenase [NAD(+)], cytoplasmic (GPD1)
2. CDP-DG(15:0/15:0) + Glycerol 3-phosphate => PGP(15:0/15:0) + Cytidine monophosphate; catalyst: CDP-diacylglycerol--glycerol-3-phosphate 3-phosphatidyltransferase, mitochondrial

References
PMID 16678169, PMID 21173190, PMID 22409430, PMID 18238778, PMID 24549054, PMID 7772607, PMID 14702039, PMID 17974005